One subsystem of output (mishakula-group/BioEMMA_article), a genome-scale metabolic model of an organism or community that the file does not name: 17 reactions and 6 genes.

reaction | equation | compartment | EC | gene rule | PMID
NAD+ phosphohydrolase | H2O + NAD => 2 H+ + AMP + Nicotinamide ribonucleotide | cytosol | 3.6.1.22 | BJKHBEAE_00833 or BJKHBEAE_01055 or BJKHBEAE_02137 or BJKHBEAE_03453 or BJKHBEAE_04067 | -
FAD nucleotidohydrolase | H2O + FAD => 2 H+ + AMP + FMN | cytosol | 3.6.1.23, 3.6.1.9 | BJKHBEAE_00833 or BJKHBEAE_01055 or BJKHBEAE_02137 or BJKHBEAE_03453 | -
UDP-glucose glucophosphohydrolase | H2O + UDP-glucose => 2 H+ + UMP + Glucose-1-phosphate | cytosol | 3.6.1.23, 3.6.1.9 | BJKHBEAE_00833 or BJKHBEAE_01055 or BJKHBEAE_02137 or BJKHBEAE_03453 | -
GTP diphosphohydrolase (diphosphate-forming) | H2O + GTP => PPi + 2 H+ + GMP | cytosol | 3.6.1.23, 3.6.1.9 | BJKHBEAE_00833 or BJKHBEAE_01055 or BJKHBEAE_02137 or BJKHBEAE_03453 | -
3'-phosphoadenylyl-sulfate sulfohydrolase | H2O + 3-phosphoadenylylsulfate => 2 H+ + Adenosine 3-5-bisphosphate + Sulfate | cytosol | 3.6.1.23, 3.6.1.9 | BJKHBEAE_00833 or BJKHBEAE_01055 or BJKHBEAE_02137 or BJKHBEAE_03453 | -
Uridine triphosphate pyrophosphohydrolase | H2O + UTP => PPi + 2 H+ + UMP | cytosol | 3.6.1.23, 3.6.1.9 | BJKHBEAE_00833 or BJKHBEAE_01055 or BJKHBEAE_02137 or BJKHBEAE_03453 | -
Inosine 5'-triphosphate pyrophosphohydrolase | H2O + ITP => PPi + 2 H+ + IMP | cytosol | 3.6.1.23, 3.6.1.9 | BJKHBEAE_00833 or BJKHBEAE_01055 or BJKHBEAE_02137 or BJKHBEAE_03453 | -
dCDP nucleotidohydrolase | H2O + dCDP => Phosphate + 2 H+ + dCMP | cytosol | 3.6.1.9, 3.6.1.12, 3.6.1.65 | BJKHBEAE_00229 or BJKHBEAE_00833 or BJKHBEAE_01055 or BJKHBEAE_03453 | -
dCTP nucleotidohydrolase | H2O + dCTP => PPi + 2 H+ + dCMP | cytosol | 3.6.1.9, 3.6.1.12, 3.6.1.65 | BJKHBEAE_00229 or BJKHBEAE_00833 or BJKHBEAE_01055 or BJKHBEAE_03453 | -
2'-Deoxyguanosine 5'-triphosphate diphosphohydrolase | H2O + dGTP => PPi + 2 H+ + dGMP | cytosol | 3.6.1.23, 3.6.1.9 | BJKHBEAE_00833 or BJKHBEAE_01055 or BJKHBEAE_02137 or BJKHBEAE_03453 | -
dUTP nucleotidohydrolase | H2O + dUTP => PPi + 2 H+ + dUMP | cytosol | 3.6.1.23, 3.6.1.9 | BJKHBEAE_00833 or BJKHBEAE_01055 or BJKHBEAE_02137 or BJKHBEAE_03453 | -
XTP pyrophosphohydrolase | H2O + XTP => PPi + 2 H+ + XMP | cytosol | 3.6.1.23, 3.6.1.9 | BJKHBEAE_00833 or BJKHBEAE_01055 or BJKHBEAE_02137 or BJKHBEAE_03453 | -
Deamino-NAD+ nucleotidohydrolase | H2O + Deamido-NAD => 2 H+ + AMP + Nicotinate ribonucleotide | cytosol | 3.6.1.22 | BJKHBEAE_00833 or BJKHBEAE_01055 or BJKHBEAE_02137 or BJKHBEAE_03453 or BJKHBEAE_04067 | -
Dephospho-CoA nucleotidohydrolase | H2O + Dephospho-CoA => 2 H+ + AMP + Phosphopantetheine | cytosol | 3.6.1.23, 3.6.1.9 | BJKHBEAE_00833 or BJKHBEAE_01055 or BJKHBEAE_02137 or BJKHBEAE_03453 | -
2'-Deoxyinosine-5'-triphosphate pyrophosphohydrolase | H2O + dITP => PPi + 2 H+ + dIMP | cytosol | 3.6.1.23, 3.6.1.9 | BJKHBEAE_00833 or BJKHBEAE_01055 or BJKHBEAE_02137 or BJKHBEAE_03453 | -
Dinucleotide nucleotidohydrolase | H2O + Dinucleotide => 2 Mononucleotide | cytosol | 3.6.1.23, 3.6.1.9 | BJKHBEAE_00833 or BJKHBEAE_01055 or BJKHBEAE_02137 or BJKHBEAE_03453 | -
inosine triphosphate pyrophosphatase | H2O + 6-Thioinosine-5'-triphosphate => PPi + H+ + 6-Thioinosine 5'-monophosphate | cytosol | 3.6.1.23, 3.6.1.9 | BJKHBEAE_00833 or BJKHBEAE_01055 or BJKHBEAE_02137 or BJKHBEAE_03453 | -

Genes: BJKHBEAE_00833, BJKHBEAE_01055, BJKHBEAE_02137, BJKHBEAE_03453, BJKHBEAE_04067, BJKHBEAE_00229

Subsystem: pyrimidine deoxyribonucleotides dephosphorylation